Metabolic pathways - Pseudomonas shahriarae (part 7 of 10)
KEGG pathway pshh01100
Organism: Pseudomonas shahriarae (Prokaryotes > Bacteria > other Gammaproteobacteria > Pseudomonas)
Projected from a reference pathway through KEGG orthologs, so not all of it need apply to this organism.

## Further reactions
- Reduced FMN <=> FMN. Reduced FMN + NAD+ <=> FMN + NADH + H+ (R05705, EC 1.5.1.36). Catalysed by 4-hydroxyphenylacetate 3-hydroxylase, reductase component: HU773_015385.
- Acetoacetate <=> (R)-3-Hydroxybutanoate. (R)-3-Hydroxybutanoate + NAD+ <=> Acetoacetate + NADH + H+ (R01361, EC 1.1.1.30). Catalysed by 3-hydroxybutyrate dehydrogenase: HU773_015905.
- 3-Aminopropanal <=> beta-Alanine. 3-Aminopropanal + NAD+ + H2O <=> beta-Alanine + NADH + H+ (R00904, EC 1.2.1.3). Catalysed by aldehyde dehydrogenase (NAD+): HU773_010690, HU773_013620.
- 8-Amino-7-(carboxyamino)nonanoate <=> Dethiobiotin. 8-Amino-7-(carboxyamino)nonanoate + ATP <=> Dethiobiotin + ADP + Orthophosphate (R12934, EC 6.3.3.3). Catalysed by dethiobiotin synthetase: bioD.
- CDP-4-dehydro-6-deoxy-D-glucose <=> CDP-4-dehydro-3,6-dideoxy-D-glucose. CDP-4-dehydro-3,6-dideoxy-D-glucose + NAD+ + H2O <=> CDP-4-dehydro-6-deoxy-D-glucose + NADH + H+ (R03391, EC 1.17.1.1). Catalysed by CDP-4-dehydro-6-deoxyglucose reductase, E3: HU773_026990.
- CDP-4-dehydro-6-deoxy-D-glucose <=> CDP-4-dehydro-3,6-dideoxy-D-glucose. CDP-4-dehydro-3,6-dideoxy-D-glucose + NADP+ + H2O <=> CDP-4-dehydro-6-deoxy-D-glucose + NADPH + H+ (R03392, EC 1.17.1.1). Catalysed by CDP-4-dehydro-6-deoxyglucose reductase, E3: HU773_026990.
- 1D-myo-Inositol 3-phosphate <=> myo-Inositol. 1D-myo-Inositol 3-phosphate + H2O <=> myo-Inositol + Orthophosphate (R01187, EC 3.1.3.25). Catalysed by myo-inositol-1(or 4)-monophosphatase: HU773_006050.
- L-Arginine <=> Agmatine. L-Arginine <=> Agmatine + CO2 (R00566, EC 4.1.1.19). Catalysed by arginine decarboxylase: HU773_014845; arginine decarboxylase: speA (HU773_003830).
- N4-Acetylaminobutanal <=> 4-Acetamidobutanoate. N4-Acetylaminobutanal + NAD+ + H2O <=> 4-Acetamidobutanoate + NADH + H+ (R05050, EC 1.2.1.3). Catalysed by aldehyde dehydrogenase (NAD+): HU773_010690, HU773_013620.
- gamma-L-Glutamylputrescine <=> gamma-Glutamyl-gamma-aminobutyraldehyde. gamma-L-Glutamylputrescine + H2O + Oxygen <=> gamma-Glutamyl-gamma-aminobutyraldehyde + Ammonia + Hydrogen peroxide (R07415, EC 1.4.3.-). Catalysed by gamma-glutamylputrescine oxidase: HU773_000055, HU773_017565, HU773_017880, HU773_018375.
- L-Tyrosine <=> 3,4-Dihydroxy-L-phenylalanine. L-Tyrosine + Oxygen <=> 3,4-Dihydroxy-L-phenylalanine + H2O (R00731, EC 1.14.18.1). Catalysed by tyrosinase: HU773_017050.
- (S)-Malate <=> Pyruvate + CO2. (S)-Malate + NADP+ <=> Pyruvate + CO2 + NADPH + H+ (R00216, EC 1.1.1.40). Catalysed by malate dehydrogenase (oxaloacetate-decarboxylating)(NADP+): HU773_002740.
- UDP-alpha-D-galactose <=> UDP-glucose. UDP-glucose <=> UDP-alpha-D-galactose (R00291, EC 5.1.3.2). Catalysed by UDP-glucose 4-epimerase: HU773_003100.
- sn-Glycerol 3-phosphate <=> 1-Acyl-sn-glycerol 3-phosphate. sn-Glycerol 3-phosphate + Acyl-CoA <=> 1-Acyl-sn-glycerol 3-phosphate + CoA (R00851, EC 2.3.1.15). Catalysed by glycerol-3-phosphate O-acyltransferase: plsB (HU773_006620).
- 1-Acyl-sn-glycerol 3-phosphate <=> Phosphatidate. Phosphatidate + CoA <=> 1-Acyl-sn-glycerol 3-phosphate + Acyl-CoA (R02241, EC 2.3.1.51). Catalysed by 1-acyl-sn-glycerol-3-phosphate acyltransferase: HU773_001010, HU773_020235.
- (S)-1-Pyrroline-5-carboxylate <=> L-Proline. L-Proline + NAD+ <=> (S)-1-Pyrroline-5-carboxylate + NADH + H+ (R01248, EC 1.5.1.2). Catalysed by pyrroline-5-carboxylate reductase: HU773_026360.
- N6-Hydroxy-L-lysine <=> N6-Acetyl-N6-hydroxy-L-lysine. Acetyl-CoA + N6-Hydroxy-L-lysine <=> CoA + N6-Acetyl-N6-hydroxy-L-lysine (R03168, EC 2.3.1.102). Catalysed by acetyl CoA:N6-hydroxylysine acetyl transferase: HU773_010475.
- 3-(Methylthio)propanoyl-CoA <=> 3-(Methylthio)acryloyl-CoA. 3-(Methylthio)propanoyl-CoA + Acceptor <=> 3-(Methylthio)acryloyl-CoA + Reduced acceptor (R11130, EC 1.3.99.41). Catalysed by 3-(methylsulfanyl)propanoyl-CoA dehydrogenase: HU773_025605, HU773_025610, HU773_025620.
- Prephenate <=> 3-(4-Hydroxyphenyl)pyruvate. Prephenate + NAD+ <=> 3-(4-Hydroxyphenyl)pyruvate + CO2 + NADH + H+ (R01728, EC 1.3.1.12). Catalysed by cyclohexadieny/prephenate dehydrogenase / 3-phosphoshikimate 1-carboxyvinyltransferase: HU773_009900.
- Siroheme <=> 12,18-Didecarboxysiroheme. Siroheme <=> 12,18-Didecarboxysiroheme + 2 CO2 (R12000, EC 4.1.1.111). Catalysed by siroheme decarboxylase: HU773_015125, HU773_015130, HU773_015135, HU773_015140.
- L-Ornithine <=> D-Ornithine (R00672, EC 5.1.1.10). Catalysed by amino-acid racemase: HU773_013030; amino-acid racemase: alr.
- L-Arogenate <=> L-Phenylalanine. L-Arogenate <=> L-Phenylalanine + H2O + CO2 (R00691, EC 4.2.1.51). Catalysed by chorismate mutase / prephenate dehydratase: pheA.
- L-Ornithine <=> Putrescine. L-Ornithine <=> Putrescine + CO2 (R00670, EC 4.1.1.17). Catalysed by ornithine decarboxylase: HU773_023755.
- Nitrate <=> Nitrite. Nitrate + Hydroquinone <=> Nitrite + Quinone + H2O (R09497, EC 1.7.5.1). Catalysed by nitrate reductase / nitrite oxidoreductase, alpha subunit: HU773_015025; nitrate reductase / nitrite oxidoreductase, beta subunit: narH; nitrate reductase gamma subunit: narI.
- D-Arginine <=> 5-Guanidino-2-oxopentanoate. D-Arginine + Acceptor + H2O <=> 5-Guanidino-2-oxopentanoate + Ammonia + Reduced acceptor (R11018, EC 1.4.99.6). Catalysed by D-arginine dehydrogenase: HU773_013545, HU773_022790.
- Thiosulfate <=> Tetrathionate. 2 Thiosulfate + 2 Ferricytochrome c <=> Tetrathionate + 2 Ferrocytochrome c (R00029, EC 1.8.2.2). Catalysed by thiosulfate dehydrogenase: HU773_005815, HU773_012850.
- Hexadecanoic acid <=> Palmitoyl-CoA. ATP + Hexadecanoic acid + CoA <=> AMP + Palmitoyl-CoA + Diphosphate (R01280, EC 6.2.1.3). Catalysed by long-chain-fatty-acid---CoA ligase: HU773_008960, HU773_011795, HU773_014820, fadD1 (HU773_021160), fadD2 (HU773_021165).
- Ubiquinone + NADH + H+ => Ubiquinol + NAD+. Ubiquinone + NADH + H+ + 4 H+ <=> Ubiquinol + NAD+ + 4 H+ (R11945, EC 7.1.1.2). Catalysed by NADH-quinone oxidoreductase subunit E: nuoE (HU773_016430); NADH-quinone oxidoreductase subunit F: nuoF (HU773_016435); NADH-quinone oxidoreductase subunit G: nuoG (HU773_016440); NADH-quinone oxidoreductase subunit H: nuoH (HU773_016445); NADH-quinone oxidoreductase subunit I: nuoI (HU773_016450); NADH-quinone oxidoreductase subunit J: nuoJ (HU773_016455); NADH-quinone oxidoreductase subunit K: nuoK (HU773_016460); NADH-quinone oxidoreductase subunit L: nuoL (HU773_016465); NADH-quinone oxidoreductase subunit M: nuoM (HU773_016470); NADH-quinone oxidoreductase subunit N: nuoN (HU773_016475); NADH-quinone oxidoreductase subunit C/D: nuoC (HU773_016425).
- D-Ribose 5-phosphate <=> 5-Phospho-alpha-D-ribose 1-diphosphate. ATP + D-Ribose 5-phosphate <=> AMP + 5-Phospho-alpha-D-ribose 1-diphosphate (R01049, EC 2.7.6.1). Catalysed by ribose-phosphate pyrophosphokinase: HU773_005210.
- Thiosulfate <=> Sulfate. Thiosulfate + 5 H2O + 8 Ferricytochrome c <=> 2 Sulfate + 8 Ferrocytochrome c + 10 H+ (R10151). Catalysed by sulfur-oxidizing protein SoxY: HU773_016965.
- 2-Oxoadipate <=> Glutaryl-CoA. 2-Oxoadipate + CoA + NAD+ <=> Glutaryl-CoA + CO2 + NADH + H+ (R01933, EC 1.2.1.-). Catalysed by dihydrolipoyl dehydrogenase: lpdA; 2-oxoglutarate dehydrogenase E2 component (dihydrolipoamide succinyltransferase): odhB.
- 3-Dehydroshikimate <=> 3,4-Dihydroxybenzoate. 3-Dehydroshikimate <=> 3,4-Dihydroxybenzoate + H2O (R01627, EC 4.2.1.118). Catalysed by 3-dehydroshikimate dehydratase: HU773_024255.
- Malonyl-[acyl-carrier protein] + Hexadecanoyl-[acp] <=> 3-Oxostearoyl-[acp]. Hexadecanoyl-[acp] + Malonyl-[acyl-carrier protein] <=> 3-Oxostearoyl-[acp] + Acyl-carrier protein + CO2 (R07762, EC 2.3.1.179, 2.3.1.41). Catalysed by 3-oxoacyl-[acyl-carrier-protein] synthase I: HU773_002840, fabB; 3-oxoacyl-[acyl-carrier-protein] synthase II: HU773_002825, fabF.
- 3-Oxostearoyl-[acp] <=> (3R)-3-Hydroxyoctadecanoyl-[acyl-carrier protein]. 3-Oxostearoyl-[acp] + NADPH + H+ <=> (3R)-3-Hydroxyoctadecanoyl-[acyl-carrier protein] + NADP+ (R07763, EC 1.1.1.100). Catalysed by 3-oxoacyl-[acyl-carrier protein] reductase: fabG, HU773_003985, HU773_010685, HU773_011780, HU773_020195, HU773_021920.
- (3R)-3-Hydroxyoctadecanoyl-[acyl-carrier protein] <=> (2E)-Octadecenoyl-[acp]. (3R)-3-Hydroxyoctadecanoyl-[acyl-carrier protein] <=> (2E)-Octadecenoyl-[acp] + H2O (R07764, EC 2.3.1.-, 4.2.1.-). Catalysed by 3-hydroxyacyl-[acyl-carrier-protein] dehydratase: fabZ.
- Retinol <=> Retinal. Retinol + NAD+ <=> Retinal + NADH + H+ (R02124, EC 1.1.1.1). Catalysed by S-(hydroxymethyl)glutathione dehydrogenase / alcohol dehydrogenase: HU773_006815.
- CoA <=> Acyl-carrier protein. CoA + Apo-[acyl-carrier protein] <=> Adenosine 3',5'-bisphosphate + Acyl-carrier protein (R01625, EC 2.7.8.7). Catalysed by enterobactin synthetase component D / holo-[acyl-carrier protein] synthase: HU773_020655.
- Acyl-carrier protein <=> Pantetheine 4'-phosphate. Acyl-carrier protein + H2O <=> Pantetheine 4'-phosphate + Apo-[acyl-carrier protein] (R01623, EC 3.1.4.14). Catalysed by acyl carrier protein phosphodiesterase: HU773_007225.
- Pantetheine 4'-phosphate <=> Dephospho-CoA. Dephospho-CoA + H2O <=> Pantetheine 4'-phosphate + AMP (R03036, EC 3.6.1.9). Catalysed by nucleoside triphosphate diphosphatase: mazG (HU773_008065).
- Acetoacetyl-CoA <=> Acetoacetate. ATP + Acetoacetate + CoA <=> AMP + Diphosphate + Acetoacetyl-CoA (R01357, EC 6.2.1.16). Catalysed by acetoacetyl-CoA synthetase: HU773_015910.
- (S)-3-Hydroxybutanoyl-CoA <=> (R)-3-Hydroxybutanoyl-CoA (R03276, EC 5.1.2.3). Catalysed by 3-hydroxyacyl-CoA dehydrogenase / enoyl-CoA hydratase / 3-hydroxybutyryl-CoA epimerase: HU773_020250; 3-hydroxyacyl-CoA dehydrogenase / enoyl-CoA hydratase / 3-hydroxybutyryl-CoA epimerase / enoyl-CoA isomerase: fadB.
- (R)-3-Hydroxybutanoyl-CoA <=> Poly-beta-hydroxybutyrate. n (R)-3-Hydroxybutanoyl-CoA <=> Poly-beta-hydroxybutyrate + n CoA (R04254, EC 2.3.1.304). Catalysed by poly[(R)-3-hydroxyalkanoate] polymerase subunit PhaC: phaC (HU773_002685), phaC (HU773_002695).
- Crotonoyl-CoA <=> Butanoyl-CoA. Butanoyl-CoA + NAD+ <=> Crotonoyl-CoA + NADH + H+ (R01171, EC 1.3.1.44). Catalysed by enoyl-[acyl-carrier protein] reductase / trans-2-enoyl-CoA reductase (NAD+): HU773_019350.
- 3-Oxopropanoate <=> beta-Alanine. L-Alanine + 3-Oxopropanoate <=> Pyruvate + beta-Alanine (R00907, EC 2.6.1.18). Catalysed by beta-alanine--pyruvate transaminase: HU773_004095, HU773_013615.
- 3-Oxopropanoate <=> beta-Alanine. beta-Alanine + 2-Oxoglutarate <=> 3-Oxopropanoate + L-Glutamate (R00908, EC 2.6.1.19). Catalysed by 4-aminobutyrate aminotransferase / (S)-3-amino-2-methylpropionate transaminase / 5-aminovalerate transaminase: HU773_022355.
- Propanoyl-CoA <=> Propanoyl phosphate. Propanoyl-CoA + Orthophosphate <=> Propanoyl phosphate + CoA (R00921, EC 2.3.1.8). Catalysed by phosphate acetyltransferase: pta.
- Propanoyl-CoA <=> (S)-Methylmalonyl-CoA. (S)-Methylmalonyl-CoA <=> Propanoyl-CoA + CO2 (R00923, EC 4.1.1.-). Catalysed by methylmalonyl-CoA decarboxylase: scpB (HU773_015675).
- Propanoyl-CoA <=> 2-Methylacetoacetyl-CoA. Propanoyl-CoA + Acetyl-CoA <=> CoA + 2-Methylacetoacetyl-CoA (R00927, EC 2.3.1.16). Catalysed by acetyl-CoA acyltransferase: HU773_009795, fadA.
- Propanoyl-CoA <=> Enzyme N6-(S-propyldihydrolipoyl)lysine. Propanoyl-CoA + Enzyme N6-(dihydrolipoyl)lysine <=> CoA + Enzyme N6-(S-propyldihydrolipoyl)lysine (R10998, EC 2.3.1.168). Catalysed by 2-oxoisovalerate dehydrogenase E2 component (dihydrolipoyl transacylase): HU773_017070.
- Fumarate <=> L-Aspartate. L-Aspartate <=> Fumarate + Ammonia (R00490, EC 4.3.1.1). Catalysed by aspartate ammonia-lyase: aspA (HU773_000510).
- L-Glutamate <=> L-Glutamine. L-Glutamine + H2O <=> L-Glutamate + Ammonia (R00256, EC 3.5.1.38, 6.3.5.5). Catalysed by carbamoyl-phosphate synthase large subunit: carB; carbamoyl-phosphate synthase small subunit: carA; glutamin-(asparagin-)ase: HU773_018315.
- 2-Oxoglutaramate <=> 2-Oxoglutarate. 2-Oxoglutaramate + H2O <=> 2-Oxoglutarate + Ammonia (R00269, EC 3.5.1.3). Catalysed by omega-amidase: HU773_006155.
- L-Glutamate <=> D-Glutamate (R00260, EC 5.1.1.3). Catalysed by glutamate racemase: murI (HU773_005255).
- 2-Oxoglutarate <=> L-Glutamate. 2 L-Glutamate + NADP+ <=> L-Glutamine + 2-Oxoglutarate + NADPH + H+ (R00114, EC 1.4.1.13). Catalysed by glutamate synthase (NADPH) large chain: gltB; glutamate synthase (NADPH) small chain: HU773_002795.
- L-Glutamate <=> (S)-1-Pyrroline-5-carboxylate. (S)-1-Pyrroline-5-carboxylate + NAD+ + 2 H2O <=> L-Glutamate + NADH + H+ (R00707, EC 1.2.1.88). Catalysed by RHH-type transcriptional regulator, proline utilization regulon repressor / proline dehydrogenase / delta 1-pyrroline-5-carboxylate dehydrogenase: putA.
- 2-Oxoglutarate <=> L-Glutamate. L-Glutamate + NAD+ + H2O <=> 2-Oxoglutarate + Ammonia + NADH + H+ (R00243, EC 1.4.1.2). Catalysed by glutamate dehydrogenase: HU773_011900.
- Glyoxylate <=> 2-Hydroxy-3-oxopropanoate. 2 Glyoxylate <=> 2-Hydroxy-3-oxopropanoate + CO2 (R00013, EC 4.1.1.47). Catalysed by tartronate-semialdehyde synthase: gcl (HU773_008730).
- Glyoxylate <=> Glycolate. Glycolate + NADP+ <=> Glyoxylate + NADPH + H+ (R00465, EC 1.1.1.79). Catalysed by glyoxylate/hydroxypyruvate/2-ketogluconate reductase: HU773_022950.
- (4R)-4-Hydroxy-2-oxoglutarate <=> L-erythro-4-Hydroxyglutamate. L-erythro-4-Hydroxyglutamate + 2-Oxoglutarate <=> (4R)-4-Hydroxy-2-oxoglutarate + L-Glutamate (R05052, EC 2.6.1.1). Catalysed by aspartate aminotransferase: HU773_008270.
- L-erythro-4-Hydroxyglutamate <=> L-1-Pyrroline-3-hydroxy-5-carboxylate. L-1-Pyrroline-3-hydroxy-5-carboxylate + NAD+ + 2 H2O <=> L-erythro-4-Hydroxyglutamate + NADH + H+ (R04444, EC 1.2.1.88). Catalysed by RHH-type transcriptional regulator, proline utilization regulon repressor / proline dehydrogenase / delta 1-pyrroline-5-carboxylate dehydrogenase: putA.
- L-erythro-4-Hydroxyglutamate <=> L-1-Pyrroline-3-hydroxy-5-carboxylate. L-1-Pyrroline-3-hydroxy-5-carboxylate + NADP+ + 2 H2O <=> L-erythro-4-Hydroxyglutamate + NADPH + H+ (R04445, EC 1.2.1.88). Catalysed by RHH-type transcriptional regulator, proline utilization regulon repressor / proline dehydrogenase / delta 1-pyrroline-5-carboxylate dehydrogenase: putA.
- L-erythro-4-Hydroxyglutamate <=> L-4-Hydroxyglutamate semialdehyde. L-erythro-4-Hydroxyglutamate + NADH + H+ <=> L-4-Hydroxyglutamate semialdehyde + NAD+ + H2O (R05051, EC 1.2.1.88). Catalysed by RHH-type transcriptional regulator, proline utilization regulon repressor / proline dehydrogenase / delta 1-pyrroline-5-carboxylate dehydrogenase: putA.
- Pyridoxine <=> Pyridoxine phosphate. ATP + Pyridoxine <=> ADP + Pyridoxine phosphate (R01909, EC 2.7.1.35). Catalysed by pyridoxine kinase: pdxY (HU773_000725).
- Hydroxypyruvate <=> 2-Hydroxy-3-oxopropanoate (R01394, EC 5.3.1.22). Catalysed by hydroxypyruvate isomerase: hyi (HU773_008725).
- Glycine <=> L-Threonine. L-Threonine <=> Glycine + Acetaldehyde (R00751, EC 4.1.2.48). Catalysed by threonine aldolase: ltaE (HU773_020825), HU773_025825.
- Ammonia <=> Hydroxylamine. Ammonia + NAD+ + H2O <=> Hydroxylamine + NADH + H+ (R00143, EC 1.7.99.1). Catalysed by nitrite reductase (NO-forming) / hydroxylamine reductase: HU773_015105.
- Ammonia <=> Carbamoyl phosphate. ATP + Ammonia + HCO3- <=> ADP + Carbamoyl phosphate + H2O (R00150, EC 2.7.2.2). Catalysed by carbamate kinase: arcC (HU773_021425).
- Pyruvate <=> (S)-Lactate. (S)-Lactate + 2 Ferricytochrome c <=> Pyruvate + 2 Ferrocytochrome c + 2 H+ (R00196, EC 1.1.2.3). Catalysed by L-lactate dehydrogenase (cytochrome): lldD (HU773_021485).
- Acetate <=> Acetyl adenylate. ATP + Acetate <=> Diphosphate + Acetyl adenylate (R00316, EC 6.2.1.1). Catalysed by acetyl-CoA synthetase: acs, HU773_013115.
- Acetyl adenylate <=> Acetyl-CoA. Acetyl adenylate + CoA <=> AMP + Acetyl-CoA (R00236, EC 6.2.1.1). Catalysed by acetyl-CoA synthetase: acs, HU773_013115.
- Acetaldehyde <=> Acetate. Acetaldehyde + NAD+ + H2O <=> Acetate + NADH + H+ (R00710, EC 1.2.1.3). Catalysed by aldehyde dehydrogenase (NAD+): HU773_010690, HU773_013620; alcohol / (R,R)-butanediol / aldehyde dehydrogenase: HU773_020760.
- Acetaldehyde <=> Acetate. Acetaldehyde + NADP+ + H2O <=> Acetate + NADPH + H+ (R00711, EC 1.2.1.-). Catalysed by aldehyde dehydrogenase: HU773_016955, HU773_024650.
- Acetaldehyde <=> Phosphonoacetaldehyde. Phosphonoacetaldehyde + H2O <=> Acetaldehyde + Orthophosphate (R00747, EC 3.11.1.1). Catalysed by phosphonoacetaldehyde hydrolase: HU773_005890, HU773_016735.
- Methylphosphonate <=> alpha-D-Ribose 1-methylphosphonate 5-triphosphate. ATP + Methylphosphonate <=> alpha-D-Ribose 1-methylphosphonate 5-triphosphate + Adenine (R10185, EC 2.7.8.37). Catalysed by alpha-D-ribose 1-methylphosphonate 5-triphosphate synthase subunit PhnL: phnL (HU773_008655); alpha-D-ribose 1-methylphosphonate 5-triphosphate synthase subunit PhnI: HU773_008640; alpha-D-ribose 1-methylphosphonate 5-triphosphate synthase subunit PhnH: phnH (HU773_008635); alpha-D-ribose 1-methylphosphonate 5-triphosphate synthase subunit PhnG: phnG (HU773_008630).
- alpha-D-Ribose 1-methylphosphonate 5-triphosphate <=> alpha-D-Ribose 1-methylphosphonate 5-phosphate. alpha-D-Ribose 1-methylphosphonate 5-triphosphate + H2O <=> alpha-D-Ribose 1-methylphosphonate 5-phosphate + Diphosphate (R10186, EC 3.6.1.63). Catalysed by alpha-D-ribose 1-methylphosphonate 5-triphosphate diphosphatase: HU773_008660.
- alpha-D-Ribose 1-methylphosphonate 5-phosphate <=> alpha-D-Ribose 1,2-cyclic phosphate 5-phosphate. alpha-D-Ribose 1-methylphosphonate 5-phosphate + S-Adenosyl-L-methionine + Reduced acceptor <=> alpha-D-Ribose 1,2-cyclic phosphate 5-phosphate + Methane + L-Methionine + 5'-Deoxyadenosine + Acceptor (R10204, EC 4.7.1.1). Catalysed by alpha-D-ribose 1-methylphosphonate 5-phosphate C-P lyase: HU773_008645.
- alpha-D-Ribose 1,2-cyclic phosphate 5-phosphate <=> D-Ribose 1,5-bisphosphate. alpha-D-Ribose 1,2-cyclic phosphate 5-phosphate + H2O <=> D-Ribose 1,5-bisphosphate (R10205, EC 3.1.4.55). Catalysed by phosphoribosyl 1,2-cyclic phosphate phosphodiesterase: phnP (HU773_008670).
- D-Ribose 1,5-bisphosphate <=> 5-Phospho-alpha-D-ribose 1-diphosphate. D-Ribose 1,5-bisphosphate + ATP <=> 5-Phospho-alpha-D-ribose 1-diphosphate + ADP (R06836, EC 2.7.4.23). Catalysed by ribose 1,5-bisphosphokinase: phnN (HU773_008665).
- Pyruvate <=> Acetyl-CoA. Pyruvate + CoA + NAD+ <=> Acetyl-CoA + CO2 + NADH + H+ (R00209, EC 1.2.1.104). Catalysed by pyruvate dehydrogenase E1 component: aceE (HU773_003010), mdeB (HU773_012490), aceE (HU773_016775); dihydrolipoyl dehydrogenase: lpdA; pyruvate dehydrogenase E2 component (dihydrolipoyllysine-residue acetyltransferase): aceF (HU773_003005), HU773_017585.
- Pyruvate <=> (R)-Lactate. (R)-Lactate + Acceptor <=> Pyruvate + Reduced acceptor (R00297, EC 1.1.99.6). Catalysed by D-lactate dehydrogenase: HU773_004540.
- Pyruvate <=> (R)-Lactate. (R)-Lactate + NAD+ <=> Pyruvate + NADH + H+ (R00704, EC 1.1.1.28). Catalysed by D-lactate dehydrogenase: HU773_020570.
- Pyruvate <=> L-Cysteine. L-Cysteine + H2O <=> Hydrogen sulfide + Pyruvate + Ammonia (R00782, EC 4.4.1.13, 4.4.1.28). Catalysed by cysteine-S-conjugate beta-lyase: HU773_015065; L-cysteine desulfidase: HU773_006985.
- L-Cystine <=> Thiocysteine. L-Cystine + H2O <=> Pyruvate + Ammonia + Thiocysteine (R02408, EC 4.4.1.13). Catalysed by cysteine-S-conjugate beta-lyase: HU773_015065.
- L-Cysteate <=> 3-Sulfopyruvate. L-Cysteate + 2-Oxoglutarate <=> 3-Sulfopyruvate + L-Glutamate (R02433, EC 2.6.1.1). Catalysed by aspartate aminotransferase: HU773_008270.
- D-Alanine <=> D-Alanyl-D-alanine. ATP + 2 D-Alanine <=> ADP + Orthophosphate + D-Alanyl-D-alanine (R01150, EC 6.3.2.4). Catalysed by D-alanine-D-alanine ligase: ddlA (HU773_005030), HU773_023035.
- Pyruvate <=> Mercaptopyruvate. Mercaptopyruvate + Thioredoxin <=> Hydrogen sulfide + Pyruvate + Thioredoxin disulfide (R03105, EC 2.8.1.2). Catalysed by thiosulfate/3-mercaptopyruvate sulfurtransferase: HU773_003230, HU773_026465.
- L-Cysteine <=> D-Cysteine (R00903, EC 5.1.1.10). Catalysed by amino-acid racemase: HU773_013030; amino-acid racemase: alr.
- D-Cysteine <=> Pyruvate. D-Cysteine + H2O <=> Hydrogen sulfide + Ammonia + Pyruvate (R01874, EC 4.4.1.15). Catalysed by D-cysteine desulfhydrase: HU773_001995.
- 3-Sulfinylpyruvate <=> 3-Sulfino-L-alanine. 3-Sulfino-L-alanine + 2-Oxoglutarate <=> 3-Sulfinylpyruvate + L-Glutamate (R02619, EC 2.6.1.1). Catalysed by aspartate aminotransferase: HU773_008270.
- L-Cysteine + [Enzyme]-cysteine <=> [Enzyme]-S-sulfanylcysteine. [Enzyme]-cysteine + L-Cysteine <=> [Enzyme]-S-sulfanylcysteine + L-Alanine (R07460, EC 2.8.1.7). Catalysed by cysteine desulfurase: HU773_004410, HU773_006070, HU773_010600.
- Mercaptopyruvate <=> L-Cysteine. L-Cysteine + 2-Oxoglutarate <=> Mercaptopyruvate + Glutamate (R00896, EC 2.6.1.1). Catalysed by aspartate aminotransferase: HU773_008270.
- Phosphoenolpyruvate <=> Pyruvate. Nucleoside triphosphate + Pyruvate <=> NDP + Phosphoenolpyruvate (R02320, EC 2.7.1.40). Catalysed by pyruvate kinase: pyk.
- Oxaloacetate <=> L-Aspartate. L-Aspartate + H2O + Oxygen <=> Oxaloacetate + Ammonia + Hydrogen peroxide (R00357, EC 1.4.3.16). Catalysed by L-aspartate oxidase: nadB.
- Glyoxylate <=> Glycolate. Glycolate + NAD+ <=> Glyoxylate + NADH + H+ (R00717, EC 1.1.1.29). Catalysed by glycerate dehydrogenase: HU773_023250.
- 2-Oxoglutarate <=> Succinyl-CoA. 2-Oxoglutarate + CoA + NAD+ <=> Succinyl-CoA + CO2 + NADH + H+ (R08549, EC 1.2.1.105). Catalysed by 2-oxoglutarate dehydrogenase E1 component: HU773_008830; dihydrolipoyl dehydrogenase: lpdA; 2-oxoglutarate dehydrogenase E2 component (dihydrolipoamide succinyltransferase): odhB.
- D-Glutamate <=> D-Glutamine. D-Glutamine + H2O <=> D-Glutamate + Ammonia (R01579, EC 3.5.1.38). Catalysed by glutamin-(asparagin-)ase: HU773_018315.
- L-Glutamine <=> D-Glutamine (R00579, EC 5.1.1.10). Catalysed by amino-acid racemase: HU773_013030; amino-acid racemase: alr.
- Long-chain acyl-[acyl-carrier protein] <=> 5'-Methylthioadenosine. Acyl-[acyl-carrier protein] + S-Adenosyl-L-methionine <=> Acyl-carrier protein + 5'-Methylthioadenosine + N-Acyl-L-homoserine lactone (R08940, EC 2.3.1.184). Catalysed by acyl homoserine lactone synthase: HU773_011965.
- 5'-Methylthioadenosine <=> 5'-S-Methyl-5'-thioinosine. 5'-Methylthioadenosine + H2O <=> 5'-S-Methyl-5'-thioinosine + Ammonia (R09660, EC 3.5.4.31). Catalysed by 5-methylthioadenosine/S-adenosylhomocysteine deaminase: HU773_009865.
- Succinate semialdehyde <=> 2,4-Dihydroxyhept-2-enedioate. Succinate semialdehyde + Pyruvate <=> 2,4-Dihydroxyhept-2-enedioate (R01647, EC 4.1.2.52). Catalysed by 4-hydroxy-2-oxoheptanedioate aldolase: hpaI (HU773_017870).
- 2-Methylpropanoyl-CoA <=> 2-Methylprop-2-enoyl-CoA. 2-Methylpropanoyl-CoA + Acceptor <=> 2-Methylprop-2-enoyl-CoA + Reduced acceptor (R02661, EC 1.3.8.1, 1.3.8.7). Catalysed by butyryl-CoA dehydrogenase: HU773_013130; acyl-CoA dehydrogenase: HU773_016610, HU773_019835.
- 2-Methylprop-2-enoyl-CoA <=> (S)-3-Hydroxyisobutyryl-CoA. 2-Methylprop-2-enoyl-CoA + H2O <=> (S)-3-Hydroxyisobutyryl-CoA (R04224, EC 4.2.1.17). Catalysed by enoyl-CoA hydratase: HU773_013135; 3-hydroxyacyl-CoA dehydrogenase / enoyl-CoA hydratase / 3-hydroxybutyryl-CoA epimerase: HU773_020250; 3-hydroxyacyl-CoA dehydrogenase / enoyl-CoA hydratase / 3-hydroxybutyryl-CoA epimerase / enoyl-CoA isomerase: fadB.
- (S)-3-Hydroxyisobutyrate <=> (S)-Methylmalonate semialdehyde. (S)-3-Hydroxyisobutyrate + NAD+ <=> (S)-Methylmalonate semialdehyde + NADH + H+ (R05066, EC 1.1.1.31). Catalysed by 3-hydroxyisobutyrate dehydrogenase: mmsB (HU773_004170).
- (S)-Methylmalonate semialdehyde <=> Propanoyl-CoA. (S)-Methylmalonate semialdehyde + CoA + NAD+ <=> Propanoyl-CoA + CO2 + NADH + H+ (R00935, EC 1.2.1.27). Catalysed by malonate-semialdehyde dehydrogenase (acetylating) / methylmalonate-semialdehyde dehydrogenase: HU773_004100, HU773_004165.
- (S)-Methylmalonate semialdehyde <=> Methylmalonate. (S)-Methylmalonate semialdehyde + NAD+ + H2O <=> Methylmalonate + NADH + H+ (R03869, EC 1.2.1.3). Catalysed by aldehyde dehydrogenase (NAD+): HU773_010690, HU773_013620.
- (S)-Methylmalonate semialdehyde <=> L-3-Aminoisobutanoate. L-Alanine + (S)-Methylmalonate semialdehyde <=> Pyruvate + L-3-Aminoisobutanoate (R04187, EC 2.6.1.18). Catalysed by beta-alanine--pyruvate transaminase: HU773_004095, HU773_013615.
- (S)-Methylmalonate semialdehyde <=> L-3-Aminoisobutanoate. L-3-Aminoisobutanoate + 2-Oxoglutarate <=> (S)-Methylmalonate semialdehyde + L-Glutamate (R04188, EC 2.6.1.22). Catalysed by 4-aminobutyrate aminotransferase / (S)-3-amino-2-methylpropionate transaminase / 5-aminovalerate transaminase: HU773_022355.
- 2-Methylpropanoyl-CoA <=> [Dihydrolipoyllysine-residue (2-methylpropanoyl)transferase] S-(2-methylpropanoyl)dihydrolipoyllysine. 2-Methylpropanoyl-CoA + Enzyme N6-(dihydrolipoyl)lysine <=> CoA + [Dihydrolipoyllysine-residue (2-methylpropanoyl)transferase] S-(2-methylpropanoyl)dihydrolipoyllysine (R02662, EC 2.3.1.168). Catalysed by 2-oxoisovalerate dehydrogenase E2 component (dihydrolipoyl transacylase): HU773_017070.
- D-Phenylalanine <=> Phenylpyruvate. D-Phenylalanine + H2O + Quinone <=> Phenylpyruvate + Ammonia + Hydroquinone (R01374, EC 1.4.5.1). Catalysed by D-amino-acid dehydrogenase: dadA (HU773_000040), HU773_026200.
- Phenylpyruvate <=> 2-Hydroxyphenylacetate. Phenylpyruvate + Oxygen <=> 2-Hydroxyphenylacetate + CO2 (R01372, EC 1.13.11.27). Catalysed by 4-hydroxyphenylpyruvate dioxygenase: hppD.
- 2-Phenylacetamide <=> Phenylacetic acid. 2-Phenylacetamide + H2O <=> Phenylacetic acid + Ammonia (R02540, EC 3.5.1.4). Catalysed by amidase: HU773_007265, HU773_017670.
- Phenylacetic acid <=> Phenylacetaldehyde. Phenylacetaldehyde + NAD+ + H2O <=> Phenylacetic acid + NADH + H+ (R02536, EC 1.2.1.39). Catalysed by phenylacetaldehyde dehydrogenase: HU773_017915.
- L-Phenylalanine <=> N-Acetyl-L-phenylalanine. Acetyl-CoA + L-Phenylalanine <=> CoA + N-Acetyl-L-phenylalanine (R00693, EC 2.3.1.53). Catalysed by L-phenylalanine/L-methionine N-acetyltransferase: HU773_013025.
- L-Phenylalanine <=> L-Tyrosine. Tetrahydrobiopterin + L-Phenylalanine + Oxygen <=> Dihydrobiopterin + L-Tyrosine + H2O (R01795, EC 1.14.16.1). Catalysed by phenylalanine-4-hydroxylase: phhA (HU773_008280).
- L-Tyrosine + 3,4-Dihydroxy-L-phenylalanine <=> Dopaquinone. 3,4-Dihydroxy-L-phenylalanine + L-Tyrosine + Oxygen <=> Dopaquinone + 3,4-Dihydroxy-L-phenylalanine + H2O (R02078, EC 1.14.18.1). Catalysed by tyrosinase: HU773_017050.
- 4-Hydroxyphenylacetaldehyde <=> 4-Hydroxyphenylacetate. 4-Hydroxyphenylacetaldehyde + NAD+ + H2O <=> 4-Hydroxyphenylacetate + NADH + H+ (R02695, EC 1.2.1.39). Catalysed by phenylacetaldehyde dehydrogenase: HU773_017915.
- 4-Hydroxyphenylacetate <=> 3,4-Dihydroxyphenylacetate. 4-Hydroxyphenylacetate + Oxygen + NADH + H+ <=> 3,4-Dihydroxyphenylacetate + NAD+ + H2O (R02698, EC 1.14.14.9). Catalysed by 4-hydroxyphenylacetate 3-hydroxylase, reductase component: HU773_015385; 4-hydroxyphenylacetate 3-monooxygenase: HU773_015390.
- Mandelonitrile <=> Prunasin. Prunasin + H2O <=> Mandelonitrile + D-Glucose (R02558, EC 3.2.1.21). Catalysed by beta-glucosidase: bglX (HU773_007285).
- Prunasin <=> Amygdalin. Prunasin + D-Glucose <=> Amygdalin + H2O (R02985, EC 3.2.1.21). Catalysed by beta-glucosidase: bglX.
- Quercetin <=> Isoquercitrin. Isoquercitrin + H2O <=> Quercetin + beta-D-Glucose (R13065, EC 3.2.1.21). Catalysed by beta-glucosidase: bglX.
- Itaconate <=> Itaconyl-CoA. ATP + Itaconate + CoA <=> ADP + Orthophosphate + Itaconyl-CoA (R02404, EC 6.2.1.5). Catalysed by succinyl-CoA synthetase alpha subunit: sucD; succinyl-CoA synthetase beta subunit: sucC.
- 2-Deoxy-5-keto-D-gluconic acid 6-phosphate <=> 2-Deoxy-5-keto-D-gluconic acid. 2-Deoxy-5-keto-D-gluconic acid + ATP <=> 2-Deoxy-5-keto-D-gluconic acid 6-phosphate + ADP (R05661, EC 2.7.1.92). Catalysed by 5-dehydro-2-deoxygluconokinase: iolC (HU773_011115).
